One subsystem of Model Exported from COBRA Toolbox (hongzhonglu/yeast_GEM_multi_omics_analysis), a genome-scale metabolic model of Saccharomyces cerevisiae S288C: 9 reactions and 8 genes.

1. N-acteylglutamate synthase
   acetyl-CoA + L-glutamate <=> CoA + H+ + N-acetyl-L-glutamate  (cytoplasm)
   Genes: ARG2 [YJL071W] or ARG7 [YMR062C]

2. acetylglutamate kinase
   ATP + N-acetyl-L-glutamate => ADP + N-acetyl-L-gamma-glutamyl phosphate  (cytoplasm)
   Genes: ARG56 [YER069W]

3. N-acetyl-g-glutamyl-phosphate reductase
   H+ + N-acetyl-L-gamma-glutamyl phosphate + NADPH => 2-acetamido-5-oxopentanoate + NADP(+) + phosphate  (cytoplasm)
   Genes: ARG56 [YER069W]

4. acteylornithine transaminase
   2-acetamido-5-oxopentanoate + L-glutamate => 2-oxoglutarate + N(2)-acetyl-L-ornithine  (cytoplasm)
   Genes: ARG8 [YOL140W]

5. ornithine transacetylase
   L-glutamate + N(2)-acetyl-L-ornithine => N-acetyl-L-glutamate + ornithine  (cytoplasm)
   Genes: ARG7 [YMR062C]

6. arginase
   H2O + L-arginine => ornithine + urea  (cytoplasm)
   Genes: CAR1 [YPL111W]

7. ornithine carbamoyltransferase
   carbamoyl phosphate + ornithine => H+ + L-citrulline + phosphate  (cytoplasm)
   Genes: ARG3 [YJL088W]

8. argininosuccinate synthase
   ATP + L-aspartate + L-citrulline <=> (N(omega)-L-arginino)succinic acid + AMP + diphosphate + H+  (cytoplasm)
   Genes: ARG1 [YOL058W]
   Note: MetaNetX ID curated (PR #220)

9. argininosuccinate lyase
   (N(omega)-L-arginino)succinic acid <=> fumarate + L-arginine  (cytoplasm)
   Genes: ARG4 [YHR018C]
   Note: MetaNetX ID curated (PR #220)

Genes: ARG56, ARG8, CAR1, ARG4, ARG1, ARG2, ARG7, ARG3

Subsystem: Arginine biosynthesis